Diacylglycerol O-acyltransferase (Diacylglycerol O-acyltransferase 1, DGAT1, UniProt O75907) (part 89 of 91)

Organism: Homo sapiens

Reactions catalysed:
DG(i-24:0/12:0/0:0) + Anteisoheptadecanoyl-CoA => TG(i-24:0/12:0/a-17:0) + Coenzyme A
DG(i-24:0/12:0/0:0) + Anteisoheneicosanoyl-CoA => TG(i-24:0/12:0/a-21:0) + Coenzyme A
DG(i-24:0/12:0/0:0) + Anteisopentacosanoyl-CoA => TG(i-24:0/12:0/a-25:0) + Coenzyme A
DG(i-24:0/12:0/0:0) + Isododecanoyl-CoA => TG(i-24:0/12:0/i-12:0) + Coenzyme A
DG(i-24:0/12:0/0:0) + Isotridecanoyl-CoA => TG(i-24:0/12:0/i-13:0) + Coenzyme A
DG(i-24:0/12:0/0:0) + Isotetradecanoyl-CoA => TG(i-24:0/12:0/i-14:0) + Coenzyme A
DG(i-24:0/12:0/0:0) + Isopentadecanoyl-CoA => TG(i-24:0/12:0/i-15:0) + Coenzyme A
DG(i-24:0/12:0/0:0) + Isohexadecanoyl-CoA => TG(i-24:0/12:0/i-16:0) + Coenzyme A
DG(i-24:0/12:0/0:0) + Isoheptadecanoyl-CoA => TG(i-24:0/12:0/i-17:0) + Coenzyme A
DG(i-24:0/12:0/0:0) + Isooctadecanoyl-CoA => TG(i-24:0/12:0/i-18:0) + Coenzyme A
DG(i-24:0/12:0/0:0) + Isononadecanoyl-CoA => TG(i-24:0/12:0/i-19:0) + Coenzyme A
DG(i-24:0/12:0/0:0) + Isoeicosanoyl-CoA => TG(i-24:0/12:0/i-20:0) + Coenzyme A
DG(i-24:0/12:0/0:0) + Isoheneicosanoyl-CoA => TG(i-24:0/12:0/i-21:0) + Coenzyme A
DG(i-24:0/12:0/0:0) + Isodocosanoyl-CoA => TG(i-24:0/12:0/i-22:0) + Coenzyme A
DG(i-24:0/13:0/0:0) + Decanoyl-CoA => TG(i-24:0/13:0/10:0) + Coenzyme A
DG(i-24:0/13:0/0:0) + Lauroyl-CoA => TG(i-24:0/13:0/12:0) + Coenzyme A
DG(i-24:0/13:0/0:0) + Tridecanoyl-CoA => TG(i-24:0/13:0/13:0) + Coenzyme A
DG(i-24:0/13:0/0:0) + Tetradecanoyl-CoA  => TG(i-24:0/13:0/14:0) + Coenzyme A
DG(i-24:0/13:0/0:0) + Pentadecanoyl-CoA => TG(i-24:0/13:0/15:0) + Coenzyme A
DG(i-24:0/13:0/0:0) + Palmityl-CoA => TG(i-24:0/13:0/16:0) + Coenzyme A
DG(i-24:0/13:0/0:0) + Heptadecanoyl-CoA => TG(i-24:0/13:0/17:0) + Coenzyme A
DG(i-24:0/13:0/0:0) + Stearoyl-CoA => TG(i-24:0/13:0/18:0) + Coenzyme A
DG(i-24:0/13:0/0:0) + Nonadecanoyl-CoA => TG(i-24:0/13:0/19:0) + Coenzyme A
DG(i-24:0/13:0/0:0) + Eicosanoyl-CoA => TG(i-24:0/13:0/20:0) + Coenzyme A
DG(i-24:0/13:0/0:0) + Heneicosanoyl-CoA => TG(i-24:0/13:0/21:0) + Coenzyme A
DG(i-24:0/13:0/0:0) + Docosanoyl-CoA => TG(i-24:0/13:0/22:0) + Coenzyme A
DG(i-24:0/13:0/0:0) + Octanoyl-CoA => TG(i-24:0/13:0/8:0) + Coenzyme A
DG(i-24:0/13:0/0:0) + Anteisotridecanoyl-CoA => TG(i-24:0/13:0/a-13:0) + Coenzyme A
DG(i-24:0/13:0/0:0) + Anteisopentadecanoyl-CoA => TG(i-24:0/13:0/a-15:0) + Coenzyme A
DG(i-24:0/13:0/0:0) + Anteisoheptadecanoyl-CoA => TG(i-24:0/13:0/a-17:0) + Coenzyme A
DG(i-24:0/13:0/0:0) + Anteisoheneicosanoyl-CoA => TG(i-24:0/13:0/a-21:0) + Coenzyme A
DG(i-24:0/13:0/0:0) + Anteisopentacosanoyl-CoA => TG(i-24:0/13:0/a-25:0) + Coenzyme A
DG(i-24:0/13:0/0:0) + Isododecanoyl-CoA => TG(i-24:0/13:0/i-12:0) + Coenzyme A
DG(i-24:0/13:0/0:0) + Isotridecanoyl-CoA => TG(i-24:0/13:0/i-13:0) + Coenzyme A
DG(i-24:0/13:0/0:0) + Isotetradecanoyl-CoA => TG(i-24:0/13:0/i-14:0) + Coenzyme A
DG(i-24:0/13:0/0:0) + Isopentadecanoyl-CoA => TG(i-24:0/13:0/i-15:0) + Coenzyme A
DG(i-24:0/13:0/0:0) + Isohexadecanoyl-CoA => TG(i-24:0/13:0/i-16:0) + Coenzyme A
DG(i-24:0/13:0/0:0) + Isoheptadecanoyl-CoA => TG(i-24:0/13:0/i-17:0) + Coenzyme A
DG(i-24:0/13:0/0:0) + Isooctadecanoyl-CoA => TG(i-24:0/13:0/i-18:0) + Coenzyme A
DG(i-24:0/13:0/0:0) + Isononadecanoyl-CoA => TG(i-24:0/13:0/i-19:0) + Coenzyme A
DG(i-24:0/13:0/0:0) + Isoeicosanoyl-CoA => TG(i-24:0/13:0/i-20:0) + Coenzyme A
DG(i-24:0/13:0/0:0) + Isoheneicosanoyl-CoA => TG(i-24:0/13:0/i-21:0) + Coenzyme A
DG(i-24:0/13:0/0:0) + Isodocosanoyl-CoA => TG(i-24:0/13:0/i-22:0) + Coenzyme A
DG(i-24:0/14:0/0:0) + Decanoyl-CoA => TG(i-24:0/14:0/10:0) + Coenzyme A
DG(i-24:0/14:0/0:0) + Lauroyl-CoA => TG(i-24:0/14:0/12:0) + Coenzyme A
DG(i-24:0/14:0/0:0) + Tridecanoyl-CoA => TG(i-24:0/14:0/13:0) + Coenzyme A
DG(i-24:0/14:0/0:0) + Tetradecanoyl-CoA  => TG(i-24:0/14:0/14:0) + Coenzyme A
DG(i-24:0/14:0/0:0) + Pentadecanoyl-CoA => TG(i-24:0/14:0/15:0) + Coenzyme A
DG(i-24:0/14:0/0:0) + Palmityl-CoA => TG(i-24:0/14:0/16:0) + Coenzyme A
DG(i-24:0/14:0/0:0) + Heptadecanoyl-CoA => TG(i-24:0/14:0/17:0) + Coenzyme A
DG(i-24:0/14:0/0:0) + Stearoyl-CoA => TG(i-24:0/14:0/18:0) + Coenzyme A
DG(i-24:0/14:0/0:0) + Nonadecanoyl-CoA => TG(i-24:0/14:0/19:0) + Coenzyme A
DG(i-24:0/14:0/0:0) + Eicosanoyl-CoA => TG(i-24:0/14:0/20:0) + Coenzyme A
DG(i-24:0/14:0/0:0) + Heneicosanoyl-CoA => TG(i-24:0/14:0/21:0) + Coenzyme A
DG(i-24:0/14:0/0:0) + Docosanoyl-CoA => TG(i-24:0/14:0/22:0) + Coenzyme A
DG(i-24:0/14:0/0:0) + Octanoyl-CoA => TG(i-24:0/14:0/8:0) + Coenzyme A
DG(i-24:0/14:0/0:0) + Anteisotridecanoyl-CoA => TG(i-24:0/14:0/a-13:0) + Coenzyme A
DG(i-24:0/14:0/0:0) + Anteisopentadecanoyl-CoA => TG(i-24:0/14:0/a-15:0) + Coenzyme A
DG(i-24:0/14:0/0:0) + Anteisoheptadecanoyl-CoA => TG(i-24:0/14:0/a-17:0) + Coenzyme A
DG(i-24:0/14:0/0:0) + Anteisoheneicosanoyl-CoA => TG(i-24:0/14:0/a-21:0) + Coenzyme A
DG(i-24:0/14:0/0:0) + Anteisopentacosanoyl-CoA => TG(i-24:0/14:0/a-25:0) + Coenzyme A
DG(i-24:0/14:0/0:0) + Isododecanoyl-CoA => TG(i-24:0/14:0/i-12:0) + Coenzyme A
DG(i-24:0/14:0/0:0) + Isotridecanoyl-CoA => TG(i-24:0/14:0/i-13:0) + Coenzyme A
DG(i-24:0/14:0/0:0) + Isotetradecanoyl-CoA => TG(i-24:0/14:0/i-14:0) + Coenzyme A
DG(i-24:0/14:0/0:0) + Isopentadecanoyl-CoA => TG(i-24:0/14:0/i-15:0) + Coenzyme A
DG(i-24:0/14:0/0:0) + Isohexadecanoyl-CoA => TG(i-24:0/14:0/i-16:0) + Coenzyme A
DG(i-24:0/14:0/0:0) + Isoheptadecanoyl-CoA => TG(i-24:0/14:0/i-17:0) + Coenzyme A
DG(i-24:0/14:0/0:0) + Isooctadecanoyl-CoA => TG(i-24:0/14:0/i-18:0) + Coenzyme A
DG(i-24:0/14:0/0:0) + Isononadecanoyl-CoA => TG(i-24:0/14:0/i-19:0) + Coenzyme A
DG(i-24:0/14:0/0:0) + Isoeicosanoyl-CoA => TG(i-24:0/14:0/i-20:0) + Coenzyme A
DG(i-24:0/14:0/0:0) + Isoheneicosanoyl-CoA => TG(i-24:0/14:0/i-21:0) + Coenzyme A
DG(i-24:0/14:0/0:0) + Isodocosanoyl-CoA => TG(i-24:0/14:0/i-22:0) + Coenzyme A
DG(i-24:0/15:0/0:0) + Decanoyl-CoA => TG(i-24:0/15:0/10:0) + Coenzyme A
DG(i-24:0/15:0/0:0) + Lauroyl-CoA => TG(i-24:0/15:0/12:0) + Coenzyme A
DG(i-24:0/15:0/0:0) + Tridecanoyl-CoA => TG(i-24:0/15:0/13:0) + Coenzyme A
DG(i-24:0/15:0/0:0) + Tetradecanoyl-CoA  => TG(i-24:0/15:0/14:0) + Coenzyme A
DG(i-24:0/15:0/0:0) + Pentadecanoyl-CoA => TG(i-24:0/15:0/15:0) + Coenzyme A
DG(i-24:0/15:0/0:0) + Palmityl-CoA => TG(i-24:0/15:0/16:0) + Coenzyme A
DG(i-24:0/15:0/0:0) + Heptadecanoyl-CoA => TG(i-24:0/15:0/17:0) + Coenzyme A
DG(i-24:0/15:0/0:0) + Stearoyl-CoA => TG(i-24:0/15:0/18:0) + Coenzyme A
DG(i-24:0/15:0/0:0) + Nonadecanoyl-CoA => TG(i-24:0/15:0/19:0) + Coenzyme A
DG(i-24:0/15:0/0:0) + Eicosanoyl-CoA => TG(i-24:0/15:0/20:0) + Coenzyme A
DG(i-24:0/15:0/0:0) + Heneicosanoyl-CoA => TG(i-24:0/15:0/21:0) + Coenzyme A
DG(i-24:0/15:0/0:0) + Docosanoyl-CoA => TG(i-24:0/15:0/22:0) + Coenzyme A
DG(i-24:0/15:0/0:0) + Octanoyl-CoA => TG(i-24:0/15:0/8:0) + Coenzyme A
DG(i-24:0/15:0/0:0) + Anteisotridecanoyl-CoA => TG(i-24:0/15:0/a-13:0) + Coenzyme A
DG(i-24:0/15:0/0:0) + Anteisopentadecanoyl-CoA => TG(i-24:0/15:0/a-15:0) + Coenzyme A
DG(i-24:0/15:0/0:0) + Anteisoheptadecanoyl-CoA => TG(i-24:0/15:0/a-17:0) + Coenzyme A
DG(i-24:0/15:0/0:0) + Anteisoheneicosanoyl-CoA => TG(i-24:0/15:0/a-21:0) + Coenzyme A
DG(i-24:0/15:0/0:0) + Anteisopentacosanoyl-CoA => TG(i-24:0/15:0/a-25:0) + Coenzyme A
DG(i-24:0/15:0/0:0) + Isododecanoyl-CoA => TG(i-24:0/15:0/i-12:0) + Coenzyme A
DG(i-24:0/15:0/0:0) + Isotridecanoyl-CoA => TG(i-24:0/15:0/i-13:0) + Coenzyme A
DG(i-24:0/15:0/0:0) + Isotetradecanoyl-CoA => TG(i-24:0/15:0/i-14:0) + Coenzyme A
DG(i-24:0/15:0/0:0) + Isopentadecanoyl-CoA => TG(i-24:0/15:0/i-15:0) + Coenzyme A
DG(i-24:0/15:0/0:0) + Isohexadecanoyl-CoA => TG(i-24:0/15:0/i-16:0) + Coenzyme A
DG(i-24:0/15:0/0:0) + Isoheptadecanoyl-CoA => TG(i-24:0/15:0/i-17:0) + Coenzyme A
DG(i-24:0/15:0/0:0) + Isooctadecanoyl-CoA => TG(i-24:0/15:0/i-18:0) + Coenzyme A
DG(i-24:0/15:0/0:0) + Isononadecanoyl-CoA => TG(i-24:0/15:0/i-19:0) + Coenzyme A
DG(i-24:0/15:0/0:0) + Isoeicosanoyl-CoA => TG(i-24:0/15:0/i-20:0) + Coenzyme A
DG(i-24:0/15:0/0:0) + Isoheneicosanoyl-CoA => TG(i-24:0/15:0/i-21:0) + Coenzyme A
DG(i-24:0/15:0/0:0) + Isodocosanoyl-CoA => TG(i-24:0/15:0/i-22:0) + Coenzyme A
DG(i-24:0/16:0/0:0) + Decanoyl-CoA => TG(i-24:0/16:0/10:0) + Coenzyme A
DG(i-24:0/16:0/0:0) + Lauroyl-CoA => TG(i-24:0/16:0/12:0) + Coenzyme A
DG(i-24:0/16:0/0:0) + Tridecanoyl-CoA => TG(i-24:0/16:0/13:0) + Coenzyme A
DG(i-24:0/16:0/0:0) + Tetradecanoyl-CoA  => TG(i-24:0/16:0/14:0) + Coenzyme A
DG(i-24:0/16:0/0:0) + Pentadecanoyl-CoA => TG(i-24:0/16:0/15:0) + Coenzyme A
DG(i-24:0/16:0/0:0) + Palmityl-CoA => TG(i-24:0/16:0/16:0) + Coenzyme A
DG(i-24:0/16:0/0:0) + Heptadecanoyl-CoA => TG(i-24:0/16:0/17:0) + Coenzyme A
DG(i-24:0/16:0/0:0) + Stearoyl-CoA => TG(i-24:0/16:0/18:0) + Coenzyme A
DG(i-24:0/16:0/0:0) + Nonadecanoyl-CoA => TG(i-24:0/16:0/19:0) + Coenzyme A
DG(i-24:0/16:0/0:0) + Eicosanoyl-CoA => TG(i-24:0/16:0/20:0) + Coenzyme A
DG(i-24:0/16:0/0:0) + Heneicosanoyl-CoA => TG(i-24:0/16:0/21:0) + Coenzyme A
DG(i-24:0/16:0/0:0) + Docosanoyl-CoA => TG(i-24:0/16:0/22:0) + Coenzyme A
DG(i-24:0/16:0/0:0) + Octanoyl-CoA => TG(i-24:0/16:0/8:0) + Coenzyme A
DG(i-24:0/16:0/0:0) + Anteisotridecanoyl-CoA => TG(i-24:0/16:0/a-13:0) + Coenzyme A
DG(i-24:0/16:0/0:0) + Anteisopentadecanoyl-CoA => TG(i-24:0/16:0/a-15:0) + Coenzyme A
DG(i-24:0/16:0/0:0) + Anteisoheptadecanoyl-CoA => TG(i-24:0/16:0/a-17:0) + Coenzyme A
DG(i-24:0/16:0/0:0) + Anteisoheneicosanoyl-CoA => TG(i-24:0/16:0/a-21:0) + Coenzyme A
DG(i-24:0/16:0/0:0) + Anteisopentacosanoyl-CoA => TG(i-24:0/16:0/a-25:0) + Coenzyme A
DG(i-24:0/16:0/0:0) + Isododecanoyl-CoA => TG(i-24:0/16:0/i-12:0) + Coenzyme A
DG(i-24:0/16:0/0:0) + Isotridecanoyl-CoA => TG(i-24:0/16:0/i-13:0) + Coenzyme A
DG(i-24:0/16:0/0:0) + Isotetradecanoyl-CoA => TG(i-24:0/16:0/i-14:0) + Coenzyme A
DG(i-24:0/16:0/0:0) + Isopentadecanoyl-CoA => TG(i-24:0/16:0/i-15:0) + Coenzyme A
DG(i-24:0/16:0/0:0) + Isohexadecanoyl-CoA => TG(i-24:0/16:0/i-16:0) + Coenzyme A
DG(i-24:0/16:0/0:0) + Isoheptadecanoyl-CoA => TG(i-24:0/16:0/i-17:0) + Coenzyme A
DG(i-24:0/16:0/0:0) + Isooctadecanoyl-CoA => TG(i-24:0/16:0/i-18:0) + Coenzyme A
DG(i-24:0/16:0/0:0) + Isononadecanoyl-CoA => TG(i-24:0/16:0/i-19:0) + Coenzyme A
DG(i-24:0/16:0/0:0) + Isoeicosanoyl-CoA => TG(i-24:0/16:0/i-20:0) + Coenzyme A
DG(i-24:0/16:0/0:0) + Isoheneicosanoyl-CoA => TG(i-24:0/16:0/i-21:0) + Coenzyme A
DG(i-24:0/16:0/0:0) + Isodocosanoyl-CoA => TG(i-24:0/16:0/i-22:0) + Coenzyme A
DG(i-24:0/17:0/0:0) + Decanoyl-CoA => TG(i-24:0/17:0/10:0) + Coenzyme A
DG(i-24:0/17:0/0:0) + Lauroyl-CoA => TG(i-24:0/17:0/12:0) + Coenzyme A
DG(i-24:0/17:0/0:0) + Tridecanoyl-CoA => TG(i-24:0/17:0/13:0) + Coenzyme A
DG(i-24:0/17:0/0:0) + Tetradecanoyl-CoA  => TG(i-24:0/17:0/14:0) + Coenzyme A
DG(i-24:0/17:0/0:0) + Pentadecanoyl-CoA => TG(i-24:0/17:0/15:0) + Coenzyme A
DG(i-24:0/17:0/0:0) + Palmityl-CoA => TG(i-24:0/17:0/16:0) + Coenzyme A
DG(i-24:0/17:0/0:0) + Heptadecanoyl-CoA => TG(i-24:0/17:0/17:0) + Coenzyme A
DG(i-24:0/17:0/0:0) + Stearoyl-CoA => TG(i-24:0/17:0/18:0) + Coenzyme A
DG(i-24:0/17:0/0:0) + Nonadecanoyl-CoA => TG(i-24:0/17:0/19:0) + Coenzyme A
DG(i-24:0/17:0/0:0) + Eicosanoyl-CoA => TG(i-24:0/17:0/20:0) + Coenzyme A
DG(i-24:0/17:0/0:0) + Heneicosanoyl-CoA => TG(i-24:0/17:0/21:0) + Coenzyme A
DG(i-24:0/17:0/0:0) + Docosanoyl-CoA => TG(i-24:0/17:0/22:0) + Coenzyme A
DG(i-24:0/17:0/0:0) + Octanoyl-CoA => TG(i-24:0/17:0/8:0) + Coenzyme A
DG(i-24:0/17:0/0:0) + Anteisotridecanoyl-CoA => TG(i-24:0/17:0/a-13:0) + Coenzyme A
DG(i-24:0/17:0/0:0) + Anteisopentadecanoyl-CoA => TG(i-24:0/17:0/a-15:0) + Coenzyme A
DG(i-24:0/17:0/0:0) + Anteisoheptadecanoyl-CoA => TG(i-24:0/17:0/a-17:0) + Coenzyme A
DG(i-24:0/17:0/0:0) + Anteisoheneicosanoyl-CoA => TG(i-24:0/17:0/a-21:0) + Coenzyme A
DG(i-24:0/17:0/0:0) + Anteisopentacosanoyl-CoA => TG(i-24:0/17:0/a-25:0) + Coenzyme A
DG(i-24:0/17:0/0:0) + Isododecanoyl-CoA => TG(i-24:0/17:0/i-12:0) + Coenzyme A
DG(i-24:0/17:0/0:0) + Isotridecanoyl-CoA => TG(i-24:0/17:0/i-13:0) + Coenzyme A
DG(i-24:0/17:0/0:0) + Isotetradecanoyl-CoA => TG(i-24:0/17:0/i-14:0) + Coenzyme A
DG(i-24:0/17:0/0:0) + Isopentadecanoyl-CoA => TG(i-24:0/17:0/i-15:0) + Coenzyme A
DG(i-24:0/17:0/0:0) + Isohexadecanoyl-CoA => TG(i-24:0/17:0/i-16:0) + Coenzyme A
DG(i-24:0/17:0/0:0) + Isoheptadecanoyl-CoA => TG(i-24:0/17:0/i-17:0) + Coenzyme A
DG(i-24:0/17:0/0:0) + Isooctadecanoyl-CoA => TG(i-24:0/17:0/i-18:0) + Coenzyme A
DG(i-24:0/17:0/0:0) + Isononadecanoyl-CoA => TG(i-24:0/17:0/i-19:0) + Coenzyme A
DG(i-24:0/17:0/0:0) + Isoeicosanoyl-CoA => TG(i-24:0/17:0/i-20:0) + Coenzyme A
DG(i-24:0/17:0/0:0) + Isoheneicosanoyl-CoA => TG(i-24:0/17:0/i-21:0) + Coenzyme A
DG(i-24:0/17:0/0:0) + Isodocosanoyl-CoA => TG(i-24:0/17:0/i-22:0) + Coenzyme A
DG(i-24:0/18:0/0:0) + Decanoyl-CoA => TG(i-24:0/18:0/10:0) + Coenzyme A
DG(i-24:0/18:0/0:0) + Lauroyl-CoA => TG(i-24:0/18:0/12:0) + Coenzyme A
DG(i-24:0/18:0/0:0) + Tridecanoyl-CoA => TG(i-24:0/18:0/13:0) + Coenzyme A
DG(i-24:0/18:0/0:0) + Tetradecanoyl-CoA  => TG(i-24:0/18:0/14:0) + Coenzyme A
DG(i-24:0/18:0/0:0) + Pentadecanoyl-CoA => TG(i-24:0/18:0/15:0) + Coenzyme A
DG(i-24:0/18:0/0:0) + Palmityl-CoA => TG(i-24:0/18:0/16:0) + Coenzyme A
DG(i-24:0/18:0/0:0) + Heptadecanoyl-CoA => TG(i-24:0/18:0/17:0) + Coenzyme A
DG(i-24:0/18:0/0:0) + Stearoyl-CoA => TG(i-24:0/18:0/18:0) + Coenzyme A
DG(i-24:0/18:0/0:0) + Nonadecanoyl-CoA => TG(i-24:0/18:0/19:0) + Coenzyme A
DG(i-24:0/18:0/0:0) + Eicosanoyl-CoA => TG(i-24:0/18:0/20:0) + Coenzyme A
DG(i-24:0/18:0/0:0) + Heneicosanoyl-CoA => TG(i-24:0/18:0/21:0) + Coenzyme A
DG(i-24:0/18:0/0:0) + Docosanoyl-CoA => TG(i-24:0/18:0/22:0) + Coenzyme A
DG(i-24:0/18:0/0:0) + Octanoyl-CoA => TG(i-24:0/18:0/8:0) + Coenzyme A
DG(i-24:0/18:0/0:0) + Anteisotridecanoyl-CoA => TG(i-24:0/18:0/a-13:0) + Coenzyme A
DG(i-24:0/18:0/0:0) + Anteisopentadecanoyl-CoA => TG(i-24:0/18:0/a-15:0) + Coenzyme A
DG(i-24:0/18:0/0:0) + Anteisoheptadecanoyl-CoA => TG(i-24:0/18:0/a-17:0) + Coenzyme A
DG(i-24:0/18:0/0:0) + Anteisoheneicosanoyl-CoA => TG(i-24:0/18:0/a-21:0) + Coenzyme A
DG(i-24:0/18:0/0:0) + Anteisopentacosanoyl-CoA => TG(i-24:0/18:0/a-25:0) + Coenzyme A
DG(i-24:0/18:0/0:0) + Isododecanoyl-CoA => TG(i-24:0/18:0/i-12:0) + Coenzyme A
DG(i-24:0/18:0/0:0) + Isotridecanoyl-CoA => TG(i-24:0/18:0/i-13:0) + Coenzyme A
DG(i-24:0/18:0/0:0) + Isotetradecanoyl-CoA => TG(i-24:0/18:0/i-14:0) + Coenzyme A
DG(i-24:0/18:0/0:0) + Isopentadecanoyl-CoA => TG(i-24:0/18:0/i-15:0) + Coenzyme A
DG(i-24:0/18:0/0:0) + Isohexadecanoyl-CoA => TG(i-24:0/18:0/i-16:0) + Coenzyme A
DG(i-24:0/18:0/0:0) + Isoheptadecanoyl-CoA => TG(i-24:0/18:0/i-17:0) + Coenzyme A
DG(i-24:0/18:0/0:0) + Isooctadecanoyl-CoA => TG(i-24:0/18:0/i-18:0) + Coenzyme A
DG(i-24:0/18:0/0:0) + Isononadecanoyl-CoA => TG(i-24:0/18:0/i-19:0) + Coenzyme A
DG(i-24:0/18:0/0:0) + Isoeicosanoyl-CoA => TG(i-24:0/18:0/i-20:0) + Coenzyme A
DG(i-24:0/18:0/0:0) + Isoheneicosanoyl-CoA => TG(i-24:0/18:0/i-21:0) + Coenzyme A
DG(i-24:0/18:0/0:0) + Isodocosanoyl-CoA => TG(i-24:0/18:0/i-22:0) + Coenzyme A
DG(i-24:0/19:0/0:0) + Decanoyl-CoA => TG(i-24:0/19:0/10:0) + Coenzyme A
DG(i-24:0/19:0/0:0) + Lauroyl-CoA => TG(i-24:0/19:0/12:0) + Coenzyme A
DG(i-24:0/19:0/0:0) + Tridecanoyl-CoA => TG(i-24:0/19:0/13:0) + Coenzyme A
DG(i-24:0/19:0/0:0) + Tetradecanoyl-CoA  => TG(i-24:0/19:0/14:0) + Coenzyme A
DG(i-24:0/19:0/0:0) + Pentadecanoyl-CoA => TG(i-24:0/19:0/15:0) + Coenzyme A
DG(i-24:0/19:0/0:0) + Palmityl-CoA => TG(i-24:0/19:0/16:0) + Coenzyme A
DG(i-24:0/19:0/0:0) + Heptadecanoyl-CoA => TG(i-24:0/19:0/17:0) + Coenzyme A
DG(i-24:0/19:0/0:0) + Stearoyl-CoA => TG(i-24:0/19:0/18:0) + Coenzyme A
DG(i-24:0/19:0/0:0) + Nonadecanoyl-CoA => TG(i-24:0/19:0/19:0) + Coenzyme A
DG(i-24:0/19:0/0:0) + Eicosanoyl-CoA => TG(i-24:0/19:0/20:0) + Coenzyme A
DG(i-24:0/19:0/0:0) + Heneicosanoyl-CoA => TG(i-24:0/19:0/21:0) + Coenzyme A
DG(i-24:0/19:0/0:0) + Docosanoyl-CoA => TG(i-24:0/19:0/22:0) + Coenzyme A
DG(i-24:0/19:0/0:0) + Octanoyl-CoA => TG(i-24:0/19:0/8:0) + Coenzyme A
DG(i-24:0/19:0/0:0) + Anteisotridecanoyl-CoA => TG(i-24:0/19:0/a-13:0) + Coenzyme A
DG(i-24:0/19:0/0:0) + Anteisopentadecanoyl-CoA => TG(i-24:0/19:0/a-15:0) + Coenzyme A
DG(i-24:0/19:0/0:0) + Anteisoheptadecanoyl-CoA => TG(i-24:0/19:0/a-17:0) + Coenzyme A
DG(i-24:0/19:0/0:0) + Anteisoheneicosanoyl-CoA => TG(i-24:0/19:0/a-21:0) + Coenzyme A
DG(i-24:0/19:0/0:0) + Anteisopentacosanoyl-CoA => TG(i-24:0/19:0/a-25:0) + Coenzyme A
DG(i-24:0/19:0/0:0) + Isododecanoyl-CoA => TG(i-24:0/19:0/i-12:0) + Coenzyme A
DG(i-24:0/19:0/0:0) + Isotridecanoyl-CoA => TG(i-24:0/19:0/i-13:0) + Coenzyme A
DG(i-24:0/19:0/0:0) + Isotetradecanoyl-CoA => TG(i-24:0/19:0/i-14:0) + Coenzyme A
DG(i-24:0/19:0/0:0) + Isopentadecanoyl-CoA => TG(i-24:0/19:0/i-15:0) + Coenzyme A
DG(i-24:0/19:0/0:0) + Isohexadecanoyl-CoA => TG(i-24:0/19:0/i-16:0) + Coenzyme A
DG(i-24:0/19:0/0:0) + Isoheptadecanoyl-CoA => TG(i-24:0/19:0/i-17:0) + Coenzyme A
DG(i-24:0/19:0/0:0) + Isooctadecanoyl-CoA => TG(i-24:0/19:0/i-18:0) + Coenzyme A
DG(i-24:0/19:0/0:0) + Isononadecanoyl-CoA => TG(i-24:0/19:0/i-19:0) + Coenzyme A
DG(i-24:0/19:0/0:0) + Isoeicosanoyl-CoA => TG(i-24:0/19:0/i-20:0) + Coenzyme A
DG(i-24:0/19:0/0:0) + Isoheneicosanoyl-CoA => TG(i-24:0/19:0/i-21:0) + Coenzyme A
DG(i-24:0/19:0/0:0) + Isodocosanoyl-CoA => TG(i-24:0/19:0/i-22:0) + Coenzyme A
DG(i-24:0/20:0/0:0) + Decanoyl-CoA => TG(i-24:0/20:0/10:0) + Coenzyme A
DG(i-24:0/20:0/0:0) + Lauroyl-CoA => TG(i-24:0/20:0/12:0) + Coenzyme A
DG(i-24:0/20:0/0:0) + Tridecanoyl-CoA => TG(i-24:0/20:0/13:0) + Coenzyme A
DG(i-24:0/20:0/0:0) + Tetradecanoyl-CoA  => TG(i-24:0/20:0/14:0) + Coenzyme A
DG(i-24:0/20:0/0:0) + Pentadecanoyl-CoA => TG(i-24:0/20:0/15:0) + Coenzyme A
DG(i-24:0/20:0/0:0) + Palmityl-CoA => TG(i-24:0/20:0/16:0) + Coenzyme A
DG(i-24:0/20:0/0:0) + Heptadecanoyl-CoA => TG(i-24:0/20:0/17:0) + Coenzyme A
DG(i-24:0/20:0/0:0) + Stearoyl-CoA => TG(i-24:0/20:0/18:0) + Coenzyme A
DG(i-24:0/20:0/0:0) + Nonadecanoyl-CoA => TG(i-24:0/20:0/19:0) + Coenzyme A
DG(i-24:0/20:0/0:0) + Eicosanoyl-CoA => TG(i-24:0/20:0/20:0) + Coenzyme A
DG(i-24:0/20:0/0:0) + Heneicosanoyl-CoA => TG(i-24:0/20:0/21:0) + Coenzyme A
DG(i-24:0/20:0/0:0) + Docosanoyl-CoA => TG(i-24:0/20:0/22:0) + Coenzyme A
DG(i-24:0/20:0/0:0) + Octanoyl-CoA => TG(i-24:0/20:0/8:0) + Coenzyme A
DG(i-24:0/20:0/0:0) + Anteisotridecanoyl-CoA => TG(i-24:0/20:0/a-13:0) + Coenzyme A
DG(i-24:0/20:0/0:0) + Anteisopentadecanoyl-CoA => TG(i-24:0/20:0/a-15:0) + Coenzyme A
DG(i-24:0/20:0/0:0) + Anteisoheptadecanoyl-CoA => TG(i-24:0/20:0/a-17:0) + Coenzyme A
DG(i-24:0/20:0/0:0) + Anteisoheneicosanoyl-CoA => TG(i-24:0/20:0/a-21:0) + Coenzyme A
DG(i-24:0/20:0/0:0) + Anteisopentacosanoyl-CoA => TG(i-24:0/20:0/a-25:0) + Coenzyme A
DG(i-24:0/20:0/0:0) + Isododecanoyl-CoA => TG(i-24:0/20:0/i-12:0) + Coenzyme A
DG(i-24:0/20:0/0:0) + Isotridecanoyl-CoA => TG(i-24:0/20:0/i-13:0) + Coenzyme A
DG(i-24:0/20:0/0:0) + Isotetradecanoyl-CoA => TG(i-24:0/20:0/i-14:0) + Coenzyme A
DG(i-24:0/20:0/0:0) + Isopentadecanoyl-CoA => TG(i-24:0/20:0/i-15:0) + Coenzyme A
DG(i-24:0/20:0/0:0) + Isohexadecanoyl-CoA => TG(i-24:0/20:0/i-16:0) + Coenzyme A
DG(i-24:0/20:0/0:0) + Isoheptadecanoyl-CoA => TG(i-24:0/20:0/i-17:0) + Coenzyme A
DG(i-24:0/20:0/0:0) + Isooctadecanoyl-CoA => TG(i-24:0/20:0/i-18:0) + Coenzyme A
DG(i-24:0/20:0/0:0) + Isononadecanoyl-CoA => TG(i-24:0/20:0/i-19:0) + Coenzyme A
DG(i-24:0/20:0/0:0) + Isoeicosanoyl-CoA => TG(i-24:0/20:0/i-20:0) + Coenzyme A
DG(i-24:0/20:0/0:0) + Isoheneicosanoyl-CoA => TG(i-24:0/20:0/i-21:0) + Coenzyme A
DG(i-24:0/20:0/0:0) + Isodocosanoyl-CoA => TG(i-24:0/20:0/i-22:0) + Coenzyme A
DG(i-24:0/21:0/0:0) + Decanoyl-CoA => TG(i-24:0/21:0/10:0) + Coenzyme A
DG(i-24:0/21:0/0:0) + Lauroyl-CoA => TG(i-24:0/21:0/12:0) + Coenzyme A
DG(i-24:0/21:0/0:0) + Tridecanoyl-CoA => TG(i-24:0/21:0/13:0) + Coenzyme A
DG(i-24:0/21:0/0:0) + Tetradecanoyl-CoA  => TG(i-24:0/21:0/14:0) + Coenzyme A
DG(i-24:0/21:0/0:0) + Pentadecanoyl-CoA => TG(i-24:0/21:0/15:0) + Coenzyme A
DG(i-24:0/21:0/0:0) + Palmityl-CoA => TG(i-24:0/21:0/16:0) + Coenzyme A
DG(i-24:0/21:0/0:0) + Heptadecanoyl-CoA => TG(i-24:0/21:0/17:0) + Coenzyme A
DG(i-24:0/21:0/0:0) + Stearoyl-CoA => TG(i-24:0/21:0/18:0) + Coenzyme A
DG(i-24:0/21:0/0:0) + Nonadecanoyl-CoA => TG(i-24:0/21:0/19:0) + Coenzyme A
DG(i-24:0/21:0/0:0) + Eicosanoyl-CoA => TG(i-24:0/21:0/20:0) + Coenzyme A
DG(i-24:0/21:0/0:0) + Heneicosanoyl-CoA => TG(i-24:0/21:0/21:0) + Coenzyme A
DG(i-24:0/21:0/0:0) + Docosanoyl-CoA => TG(i-24:0/21:0/22:0) + Coenzyme A
DG(i-24:0/21:0/0:0) + Octanoyl-CoA => TG(i-24:0/21:0/8:0) + Coenzyme A
DG(i-24:0/21:0/0:0) + Anteisotridecanoyl-CoA => TG(i-24:0/21:0/a-13:0) + Coenzyme A
DG(i-24:0/21:0/0:0) + Anteisopentadecanoyl-CoA => TG(i-24:0/21:0/a-15:0) + Coenzyme A
DG(i-24:0/21:0/0:0) + Anteisoheptadecanoyl-CoA => TG(i-24:0/21:0/a-17:0) + Coenzyme A
DG(i-24:0/21:0/0:0) + Anteisoheneicosanoyl-CoA => TG(i-24:0/21:0/a-21:0) + Coenzyme A
DG(i-24:0/21:0/0:0) + Anteisopentacosanoyl-CoA => TG(i-24:0/21:0/a-25:0) + Coenzyme A
DG(i-24:0/21:0/0:0) + Isododecanoyl-CoA => TG(i-24:0/21:0/i-12:0) + Coenzyme A
DG(i-24:0/21:0/0:0) + Isotridecanoyl-CoA => TG(i-24:0/21:0/i-13:0) + Coenzyme A
DG(i-24:0/21:0/0:0) + Isotetradecanoyl-CoA => TG(i-24:0/21:0/i-14:0) + Coenzyme A
DG(i-24:0/21:0/0:0) + Isopentadecanoyl-CoA => TG(i-24:0/21:0/i-15:0) + Coenzyme A
DG(i-24:0/21:0/0:0) + Isohexadecanoyl-CoA => TG(i-24:0/21:0/i-16:0) + Coenzyme A
DG(i-24:0/21:0/0:0) + Isoheptadecanoyl-CoA => TG(i-24:0/21:0/i-17:0) + Coenzyme A
DG(i-24:0/21:0/0:0) + Isooctadecanoyl-CoA => TG(i-24:0/21:0/i-18:0) + Coenzyme A
DG(i-24:0/21:0/0:0) + Isononadecanoyl-CoA => TG(i-24:0/21:0/i-19:0) + Coenzyme A
DG(i-24:0/21:0/0:0) + Isoeicosanoyl-CoA => TG(i-24:0/21:0/i-20:0) + Coenzyme A
DG(i-24:0/21:0/0:0) + Isoheneicosanoyl-CoA => TG(i-24:0/21:0/i-21:0) + Coenzyme A
DG(i-24:0/21:0/0:0) + Isodocosanoyl-CoA => TG(i-24:0/21:0/i-22:0) + Coenzyme A
DG(i-24:0/22:0/0:0) + Decanoyl-CoA => TG(i-24:0/22:0/10:0) + Coenzyme A
DG(i-24:0/22:0/0:0) + Lauroyl-CoA => TG(i-24:0/22:0/12:0) + Coenzyme A
DG(i-24:0/22:0/0:0) + Tridecanoyl-CoA => TG(i-24:0/22:0/13:0) + Coenzyme A
DG(i-24:0/22:0/0:0) + Tetradecanoyl-CoA  => TG(i-24:0/22:0/14:0) + Coenzyme A
DG(i-24:0/22:0/0:0) + Pentadecanoyl-CoA => TG(i-24:0/22:0/15:0) + Coenzyme A
DG(i-24:0/22:0/0:0) + Palmityl-CoA => TG(i-24:0/22:0/16:0) + Coenzyme A
DG(i-24:0/22:0/0:0) + Heptadecanoyl-CoA => TG(i-24:0/22:0/17:0) + Coenzyme A
DG(i-24:0/22:0/0:0) + Stearoyl-CoA => TG(i-24:0/22:0/18:0) + Coenzyme A
DG(i-24:0/22:0/0:0) + Nonadecanoyl-CoA => TG(i-24:0/22:0/19:0) + Coenzyme A
DG(i-24:0/22:0/0:0) + Eicosanoyl-CoA => TG(i-24:0/22:0/20:0) + Coenzyme A
DG(i-24:0/22:0/0:0) + Heneicosanoyl-CoA => TG(i-24:0/22:0/21:0) + Coenzyme A
DG(i-24:0/22:0/0:0) + Docosanoyl-CoA => TG(i-24:0/22:0/22:0) + Coenzyme A
DG(i-24:0/22:0/0:0) + Octanoyl-CoA => TG(i-24:0/22:0/8:0) + Coenzyme A
DG(i-24:0/22:0/0:0) + Anteisotridecanoyl-CoA => TG(i-24:0/22:0/a-13:0) + Coenzyme A
DG(i-24:0/22:0/0:0) + Anteisopentadecanoyl-CoA => TG(i-24:0/22:0/a-15:0) + Coenzyme A
DG(i-24:0/22:0/0:0) + Anteisoheptadecanoyl-CoA => TG(i-24:0/22:0/a-17:0) + Coenzyme A
DG(i-24:0/22:0/0:0) + Anteisoheneicosanoyl-CoA => TG(i-24:0/22:0/a-21:0) + Coenzyme A
DG(i-24:0/22:0/0:0) + Anteisopentacosanoyl-CoA => TG(i-24:0/22:0/a-25:0) + Coenzyme A
DG(i-24:0/22:0/0:0) + Isododecanoyl-CoA => TG(i-24:0/22:0/i-12:0) + Coenzyme A
DG(i-24:0/22:0/0:0) + Isotridecanoyl-CoA => TG(i-24:0/22:0/i-13:0) + Coenzyme A
DG(i-24:0/22:0/0:0) + Isotetradecanoyl-CoA => TG(i-24:0/22:0/i-14:0) + Coenzyme A
DG(i-24:0/22:0/0:0) + Isopentadecanoyl-CoA => TG(i-24:0/22:0/i-15:0) + Coenzyme A
DG(i-24:0/22:0/0:0) + Isohexadecanoyl-CoA => TG(i-24:0/22:0/i-16:0) + Coenzyme A
DG(i-24:0/22:0/0:0) + Isoheptadecanoyl-CoA => TG(i-24:0/22:0/i-17:0) + Coenzyme A
DG(i-24:0/22:0/0:0) + Isooctadecanoyl-CoA => TG(i-24:0/22:0/i-18:0) + Coenzyme A
DG(i-24:0/22:0/0:0) + Isononadecanoyl-CoA => TG(i-24:0/22:0/i-19:0) + Coenzyme A
DG(i-24:0/22:0/0:0) + Isoeicosanoyl-CoA => TG(i-24:0/22:0/i-20:0) + Coenzyme A
DG(i-24:0/22:0/0:0) + Isoheneicosanoyl-CoA => TG(i-24:0/22:0/i-21:0) + Coenzyme A
DG(i-24:0/22:0/0:0) + Isodocosanoyl-CoA => TG(i-24:0/22:0/i-22:0) + Coenzyme A
DG(i-24:0/8:0/0:0) + Decanoyl-CoA => TG(i-24:0/8:0/10:0) + Coenzyme A
DG(i-24:0/8:0/0:0) + Lauroyl-CoA => TG(i-24:0/8:0/12:0) + Coenzyme A